One subsystem of output_orthofinder_from_UTI89 (PaulineGHG/aucomana), a genome-scale metabolic model of an organism or community that the file does not name: 3 reactions and 5 genes.

1. acetate kinase
   ATP + acetate ⇌ ADP + acetyl phosphate  (cytosol)
   Genes: (SF3155) or (SF2372)

2. phosphate acetyltransferase
   phosphate + acetyl-CoA ⇌ acetyl phosphate + CoA  (cytosol)
   Genes: SF2373

3. pyruvate dehydrogenase
   pyruvate + CoA + NAD+ → acetyl-CoA + CO2 + NADH  (cytosol)
   Genes: (SF0826) or (SF0112)

Genes: SF3155, SF2372, SF2373, SF0826, SF0112

Subsystem: pyruvate fermentation to acetate II